A KEGG organism pathway
Organism: Streptococcus pyogenes NZ131 (serotype M49) (Prokaryotes > Bacteria > Bacilli > Streptococcus)
Derived from the reference map by orthology, which does not show that the pathway is active here.

[Reaction sequence 1]
(1) Phosphoenolpyruvate + D-Erythrose 4-phosphate => 2-Dehydro-3-deoxy-D-arabino-heptonate 7-phosphate. Phosphoenolpyruvate + D-Erythrose 4-phosphate + H2O <=> 2-Dehydro-3-deoxy-D-arabino-heptonate 7-phosphate + Orthophosphate (R01826, EC 2.5.1.54). Catalysed by 3-deoxy-7-phosphoheptulonate synthase: aroA2 (Spy49_1220).
(2) 2-Dehydro-3-deoxy-D-arabino-heptonate 7-phosphate => 3-Dehydroquinate. 2-Dehydro-3-deoxy-D-arabino-heptonate 7-phosphate <=> 3-Dehydroquinate + Orthophosphate (R03083, EC 4.2.3.4). Catalysed by 3-dehydroquinate synthase: aroB (Spy49_1221).
(3) 3-Dehydroquinate <=> 3-Dehydroshikimate. 3-Dehydroquinate <=> 3-Dehydroshikimate + H2O (R03084, EC 4.2.1.10). Catalysed by 3-dehydroquinate dehydratase I: aroD (Spy49_0634).
(4) 3-Dehydroshikimate <=> Shikimate. Shikimate + NADP+ <=> 3-Dehydroshikimate + NADPH + H+ (R02413, EC 1.1.1.25). Catalysed by shikimate dehydrogenase: aroE.2 (Spy49_0450).
(5) Shikimate => Shikimate 3-phosphate. ATP + Shikimate <=> ADP + Shikimate 3-phosphate (R02412, EC 2.7.1.71). Catalysed by shikimate kinase: aroK (Spy49_1074c).
(6) Shikimate 3-phosphate <=> 5-O-(1-Carboxyvinyl)-3-phosphoshikimate. Phosphoenolpyruvate + Shikimate 3-phosphate <=> Orthophosphate + 5-O-(1-Carboxyvinyl)-3-phosphoshikimate (R03460, EC 2.5.1.19). Catalysed by 3-phosphoshikimate 1-carboxyvinyltransferase: aroA1 (Spy49_1075c).
(7) 5-O-(1-Carboxyvinyl)-3-phosphoshikimate => Chorismate. 5-O-(1-Carboxyvinyl)-3-phosphoshikimate <=> Chorismate + Orthophosphate (R01714, EC 4.2.3.5). Catalysed by chorismate synthase: aroF (Spy49_0635).

[Further reactions]
- Chorismate => Anthranilate. Chorismate + Ammonia <=> Anthranilate + Pyruvate + H2O (R00985, EC 4.1.3.27). Catalysed by anthranilate synthase component II: trpG (Spy49_1654).
- Chorismate => Anthranilate. Chorismate + L-Glutamine <=> Anthranilate + Pyruvate + L-Glutamate (R00986, EC 4.1.3.27). Catalysed by anthranilate synthase component II: trpG.
- Chorismate <=> Prephenate (R01715, EC 5.4.99.5). Catalysed by chorismate mutase: Spy49_0556.

Name of this pathway: Phenylalanine, tyrosine and tryptophan biosynthesis - Streptococcus pyogenes NZ131 (serotype M49)
KEGG pathway soz00400
Class: Metabolism > Amino acid metabolism

[Modules complete in this genome]
- Shikimate pathway, phosphoenolpyruvate + erythrose-4P => chorismate (M00022)
